One subsystem of B_producta (DriesClose/Validation-PaRMMoSaHN), a genome-scale metabolic model of an organism or community that the file does not name: 11 reactions and 8 genes.

- H2O + Sucrose -> D-Glucose + D-Fructose in the cytosol. sucrose glucohydrolase (EC 3.2.1.26, 3.2.1.48), encoded by OCPOBL_01445 or OCPOBL_02615 or OCPOBL_27615.
- ATP + D-Fructose -> H+ + ADP + D-fructose-1-phosphate in the cytosol. ATP:D-fructose 1-phosphotransferase (EC 2.7.1.3), no gene assigned.
- D-fructose-1-phosphate <-> Glycerone-phosphate + D-Glyceraldehyde in the cytosol. D-Fructose 1-phosphate D-glyceraldehyde-3-phosphate-lyase (EC 4.1.2.13, 4.1.2.7), encoded by OCPOBL_10280 or OCPOBL_11125 or OCPOBL_14685 or OCPOBL_21585.
- Glyceraldehyde3-phosphate <-> Glycerone-phosphate in the cytosol. D-glyceraldehyde-3-phosphate aldose-ketose-isomerase (EC 5.3.1.1), encoded by OCPOBL_03765.
- D-fructose-1,6-bisphosphate <-> Glycerone-phosphate + Glyceraldehyde3-phosphate in the cytosol. D-fructose-1,6-bisphosphate D-glyceraldehyde-3-phosphate-lyase (glycerone-phosphate-forming) (EC 4.1.2.13, 4.1.2.7), encoded by OCPOBL_10280 or OCPOBL_11125 or OCPOBL_14685 or OCPOBL_21585.
- Sedoheptulose 1,7-bisphosphate <-> Glycerone-phosphate + D-Erythrose4-phosphate in the cytosol. Sedoheptulose 1,7-bisphosphate D-glyceraldehyde-3-phosphate-lyase (EC 4.1.2.13, 4.1.2.7), encoded by OCPOBL_10280 or OCPOBL_11125 or OCPOBL_14685 or OCPOBL_21585.
- 1,6-di-O-phosphonato-beta-D-fructofuranose <-> Glycerone-phosphate + Glyceraldehyde3-phosphate in the cytosol. beta-D-fructose-1,6-bisphosphate D-glyceraldehyde-3-phosphate-lyase (glycerone-phosphate-forming) (EC 4.1.2.13, 4.1.2.7), encoded by OCPOBL_10280 or OCPOBL_11125 or OCPOBL_14685 or OCPOBL_21585.
- ATP + D-Glyceraldehyde -> H+ + ADP + Glyceraldehyde3-phosphate in the cytosol. ATP:D-glyceraldehyde 3-phosphotransferase (EC 2.7.1.28), no gene assigned.
- ATP + Volemulose -> ADP + Sedoheptulose 1-phosphate in the cytosol. ATP:sedoheptulose 1-phosphotransferase (EC 2.7.1.3), no gene assigned.
- H2O + Sucrose -> ALPHA-D-GLUCOSE + FRUCTOSE in the cytosol. sucrose alpha-glucohydrolase (EC 3.2.1.26, 3.2.1.48), encoded by OCPOBL_01445 or OCPOBL_02615.
- ATP + beta-D-Sedoheptulose -> ADP + Sedoheptulose 1-phosphate in the cytosol. ATP:sedoheptulose 1-phosphotransferase (EC 2.7.1.3), no gene assigned.

Subsystem: sucrose degradation V (sucrose alpha-glucosidase)